One subsystem of KBase model GCF_000018865.1, a genome-scale metabolic model of Chloroflexus aurantiacus J-10-fl: 18 reactions and 32 genes.
The model file names no subsystems; reactions are grouped by the subsystem or pathway that their identifiers have in BiGG, VMH, KEGG or MetaCyc, so a group may be only a fragment of its pathway.

reaction | equation | compartment | EC | gene rule | PMID
D-Glyceraldehyde-3-phosphate:NAD+ oxidoreductase(phosphorylating) | NAD + Phosphate + Glyceraldehyde3-phosphate <=> NADH + H+ + 1,3-Bisphospho-D-glycerate | cytosol | 1.2.1.12, 1.2.1.59 | Caur_3729 and Caur_0010 | -
ATP:3-phospho-D-glycerate 1-phosphotransferase | ATP + 3-Phosphoglycerate <=> ADP + 1,3-Bisphospho-D-glycerate | cytosol | 2.7.2.3 | Caur_2821 | -
3-Phospho-D-glyceroyl phosphate phosphohydrolase | H2O + 1,3-Bisphospho-D-glycerate => Phosphate + H+ + 3-Phosphoglycerate | cytosol | 3.6.1.7 | Caur_3593 | -
2-Phospho-D-glycerate 2,3-phosphomutase | 2-Phospho-D-glycerate <=> 3-Phosphoglycerate | cytosol | 5.4.2.1, 5.4.2.11, 5.4.2.12 | Caur_1142 | -
GTP:oxaloacetate carboxy-lyase (adding GTP;phosphoenolpyruvate-forming) | Oxaloacetate + GTP => CO2 + GDP + Phosphoenolpyruvate | cytosol | 4.1.1.32 | Caur_2331 | -
ATP:pyruvate 2-O-phosphotransferase | ATP + Pyruvate <=> ADP + Phosphoenolpyruvate + H+ | cytosol | 2.7.1.40 | Caur_3128 | -
2-phospho-D-glycerate hydro-lyase (phosphoenolpyruvate-forming) | 2-Phospho-D-glycerate <=> H2O + Phosphoenolpyruvate | cytosol | 4.2.1.11 | Caur_3808 | -
(S)-Lactate:NAD+ oxidoreductase | NAD + L-Lactate <=> NADH + Pyruvate + H+ | cytosol | 1.1.1.27 | Caur_1675 | -
pyruvate:thiamin diphosphate acetaldehydetransferase (decarboxylating) | Pyruvate + TPP + H+ => CO2 + 2-Hydroxyethyl-ThPP | cytosol | 1.2.4.1, 2.2.1.6, 4.1.1.1 | (Caur_0163 and Caur_0164) or Caur_2805 or (Caur_1972 and Caur_3121 and Caur_1973) | -
2-(alpha-Hydroxyethyl)thiamine diphosphate:lipoamide | Lipoamide + 2-Hydroxyethyl-ThPP <=> TPP + S-Acetyldihydrolipoamide | cytosol | 1.2.4.1 | Caur_2805 or (Caur_1972 and Caur_3121 and Caur_1973) | -
acetyl-CoA:enzyme N6-(dihydrolipoyl)lysine S-acetyltransferase | Acetyl-CoA + Dihydrolipoamide <=> CoA + S-Acetyldihydrolipoamide | cytosol | 2.3.1.12 | Caur_1974 or (Caur_3670 and Caur_1333) | -
D-glyceraldehyde-3-phosphate aldose-ketose-isomerase | Glyceraldehyde3-phosphate <=> Glycerone-phosphate | cytosol | 5.3.1.1 | Caur_3825 | -
ATP:beta-D-glucose 6-phosphotransferase | ATP + beta-D-Glucose <=> ADP + H+ + beta-D-Glucose 6-phosphate | cytosol | 2.7.1.1, 2.7.1.2 | Caur_3196 and Caur_3907 | -
beta-D-Glucose 6-phosphate ketol-isomerase | beta-D-Glucose 6-phosphate <=> D-fructose-6-phosphate | cytosol | 5.3.1.9 | Caur_2179 | -
alpha-D-Glucose 6-phosphate ketol-isomerase | D-glucose-6-phosphate <=> beta-D-Glucose 6-phosphate | cytosol | 5.1.3.15, 5.3.1.9 | Caur_2179 | -
Ethanol:NAD+ oxidoreductase | NAD + Ethanol <=> NADH + H+ + Acetaldehyde | cytosol | 1.1.1.1, 1.1.1.71 | Caur_1662 and Caur_2281 and Caur_3177 and Caur_2664 and Caur_2809 and Caur_1113 | -
Acetaldehyde:NAD+ oxidoreductase | H2O + NAD + Acetaldehyde => NADH + Acetate + 2 H+ | cytosol | 1.2.1.3, 1.2.1.5 | Caur_3336 and Caur_0954 | -
Acetate:CoA ligase (AMP-forming) | ATP + CoA + Acetate <=> PPi + AMP + Acetyl-CoA + H+ | cytosol | 6.2.1.1 | Caur_0002 and Caur_0003 | -

Subsystem: Glycolysis / Gluconeogenesis